One subsystem of 2014_05_13_dde_model (marichards/methanococcus), a genome-scale metabolic model of an organism or community that the file does not name: 3 reactions and 1 gene.
The model file names no subsystems; reactions are grouped by the subsystem or pathway that their identifiers have in BiGG, VMH, KEGG or MetaCyc, so a group may be only a fragment of its pathway.

reaction | equation | compartment | EC | gene rule | PMID
5,6,7,8-Tetrahydrofolate:NADP+ oxidoreductase | H + NADPH + Dihydrofolate => NADP + Tetrahydrofolate | cytosol | 1.5.1.3 | - | -
5-methyltetrahydrofolate:NAD+ oxidoreductase | H + NADH + 5-10-Methylenetetrahydrofolate => NAD + 5-Methyltetrahydrofolate | cytosol | 1.5.1.20 | mmp0981 | -
dihydrofolate reductase | 2 H + 2 NADPH + Folate => 2 NADP + Tetrahydrofolate | cytosol | 1.5.1.3 | - | -

Subsystem: One carbon pool by folate